# Cardiolipin Biosynthesis CL(10:0/10:0/19:0/22:0) (SMP0175533, PW177225)

Organism: Homo sapiens
Category: Metabolic

## Description
Cardiolipin (CL) is an important component of the inner mitochondrial membrane where it constitutes about 20% of the total lipid composition. It is essential for the optimal function of numerous enzymes that are involved in mitochondrial energy metabolism (Wikipedia). Cardiolipin biosynthesis occurs mainly in the mitochondria, but there also exists an alternative synthesis route for CDP-diacylglycerol that takes place in the endoplasmic reticulum. This second route may supplement this pathway. All membrane-localized enzymes are coloured dark green in the image. First, dihydroxyacetone phosphate (or glycerone phosphate) from glycolysis is used by the cytosolic enzyme glycerol-3-phosphate dehydrogenase [NAD(+)] to synthesize sn-glycerol 3-phosphate. Second, the mitochondrial outer membrane enzyme glycerol-3-phosphate acyltransferase esterifies an acyl-group to the sn-1 position of sn-glycerol 3-phosphate to form 1-acyl-sn-glycerol 3-phosphate (lysophosphatidic acid or LPA). Third, the enzyme 1-acyl-sn-glycerol-3-phosphate acyltransferase converts LPA into phosphatidic acid (PA or 1,2-diacyl-sn-glycerol 3-phosphate) by esterifying an acyl-group to the sn-2 position of the glycerol backbone. PA is then transferred to the inner mitochondrial membrane to continue cardiolipin synthesis. Fourth, magnesium-dependent phosphatidate cytidylyltransferase catalyzes the conversion of PA into CDP-diacylglycerol. Fifth, CDP-diacylglycerol--glycerol-3-phosphate 3-phosphatidyltransferase synthesizes phosphatidylglycerophosphate (PGP). Sixth, phosphatidylglycerophosphatase and protein-tyrosine phosphatase dephosphorylates PGP to form phosphatidylglycerol (PG). Last, cardiolipin synthase catalyzes the synthesis of cardiolipin by transferring a phosphatidyl group from a second CDP-diacylglycerol to PG. It requires a divalent metal cation cofactor.

## References
PMID 16678169, PMID 21173190, PMID 22409430, PMID 18238778, PMID 16460752, PMID 24549054, PMID 7772607, PMID 14702039, PMID 17974005